Pathway: Exopolysaccharide biosynthesis - Halodesulfurarchaeum formicicum HSR6
KEGG pathway hhsr00543
Organism: Halodesulfurarchaeum formicicum HSR6 (Prokaryotes > Archaea > Methanobacteriota > Halodesulfurarchaeum)
Genes are placed on KEGG's reference pathway by orthology. The organism may not use every step.
Class: Metabolism > Glycan biosynthesis and metabolism

Genes:
- cysE (HSR6_0224): serine O-acetyltransferase [K00640; EC 2.3.1.30]
